Cardiolipin Biosynthesis CL(i-14:0/i-13:0/a-25:0/i-13:0) (SMP0062066, PW063018)

Organism: Homo sapiens
Category: Metabolite Pathway / Disease

Description
Cardiolipin (CL) is an important component of the inner mitochondrial membrane where it constitutes about 20% of the total lipid composition. It is essential for the optimal function of numerous enzymes that are involved in mitochondrial energy metabolism. (Wikipedia) Cardiolipin biosynthesis occurs mainly in the mitochondria, but there also exists an alternative synthesis route for CDP-diacylglycerol that takes place in the endoplasmic reticulum. This second route may supplement this pathway. All membrane-localized enzymes are coloured dark green in the image. First, dihydroxyacetone phosphate (or glycerone phosphate) from glycolysis is used by the cytosolic enzyme glycerol-3-phosphate dehydrogenase [NAD(+)] to synthesize sn-glycerol 3-phosphate. Second, the mitochondrial outer membrane enzyme glycerol-3-phosphate acyltransferase esterifies an acyl-group to the sn-1 position of sn-glycerol 3-phosphate to form 1-acyl-sn-glycerol 3-phosphate (lysophosphatidic acid or LPA). Third, the enzyme 1-acyl-sn-glycerol-3-phosphate acyltransferase converts LPA into phosphatidic acid (PA or 1,2-diacyl-sn-glycerol 3-phosphate) by esterifying an acyl-group to the sn-2 position of the glycerol backbone. PA is then transferred to the inner mitochondrial membrane to continue cardiolipin synthesis. Fourth, magnesium-dependent phosphatidate cytidylyltransferase catalyzes the conversion of PA into CDP-diacylglycerol. Fifth, CDP-diacylglycerol--glycerol-3-phosphate 3-phosphatidyltransferase synthesizes phosphatidylglycerophosphate (PGP). Sixth, phosphatidylglycerophosphatase and protein-tyrosine phosphatase dephosphorylates PGP to form phosphatidylglycerol (PG). Last, cardiolipin synthase catalyzes the synthesis of cardiolipin by transferring a phosphatidyl group from a second CDP-diacylglycerol to PG. It requires a divalent metal cation cofactor. Newly synthesized cardiolipins undergo remodeling, a process carried out by the enzyme tafazzin. A mutated tafazzin gene disrupts this post-synthetic remodeling and causes Barth syndrome (BTHS), an X-linked human disease (PMID: 16973164). BTHS patients seem to lack acyl specificity and consequently, many potential cardiolipin species can exist (PMID: 16226238).

Reactions
1. NADH + Dihydroxyacetone phosphate + Hydrogen Ion => NAD + Glycerol 3-phosphate; catalysed by Glycerol-3-phosphate dehydrogenase [NAD(+)], cytoplasmic (GPD1)
2. Isotetradecanoyl-CoA + Glycerol 3-phosphate => Coenzyme A + LPA(i-14:0/0:0); catalysed by Glycerol-3-phosphate acyltransferase 1, mitochondrial (GPAM)
3. LPA(i-14:0/0:0) + Isotridecanoyl-CoA => PA(i-14:0/i-13:0) + Coenzyme A; catalysed by 1-acyl-sn-glycerol-3-phosphate acyltransferase epsilon (AGPAT5)
4. PA(i-14:0/i-13:0) + Cytidine triphosphate => CDP-DG(i-14:0/i-13:0) + Pyrophosphate; catalysed by Phosphatidate cytidylyltransferase 2 (CDS2); EC 2.7.7.41
5. CDP-DG(i-14:0/i-13:0) + Glycerol 3-phosphate => Cytidine monophosphate + PGP(i-14:0/i-13:0); catalysed by CDP-diacylglycerol--glycerol-3-phosphate 3-phosphatidyltransferase, mitochondrial (PGS1); EC 2.7.8.5
6. Water + PGP(i-14:0/i-13:0) => PG(i-14:0/i-13:0) + Phosphate; catalysed by Phosphatidylglycerophosphatase and protein-tyrosine phosphatase 1 (PTPMT1)
7. CDP-DG(a-25:0/i-13:0) + PG(i-14:0/i-13:0) => Cytidine monophosphate + CL(i-14:0/i-13:0/a-25:0/i-13:0); catalysed by Cardiolipin synthase (CRLS1)

Linked pathways
Glycolysis via Dihydroxyacetone phosphate

Proteins
Phosphatidate cytidylyltransferase 2 (CDS2, O95674); Cardiolipin synthase (CRLS1, Q9UJA2); CDP-diacylglycerol--glycerol-3-phosphate 3-phosphatidyltransferase, mitochondrial (PGS1, Q32NB8); Glycerol-3-phosphate acyltransferase 1, mitochondrial (GPAM, Q9HCL2); Glycerol-3-phosphate dehydrogenase [NAD(+)], cytoplasmic (GPD1, P21695); Phosphatidylglycerophosphatase and protein-tyrosine phosphatase 1 (PTPMT1, Q8WUK0); 1-acyl-sn-glycerol-3-phosphate acyltransferase epsilon (AGPAT5, Q9NUQ2)

Metabolites
CDP-DG(a-25:0/i-13:0); CDP-DG(i-14:0/i-13:0); CL(i-14:0/i-13:0/a-25:0/i-13:0); Coenzyme A; Cytidine monophosphate; Cytidine triphosphate; Dihydroxyacetone phosphate; Glycerol 3-phosphate; Hydrogen Ion; Isotetradecanoyl-CoA; Isotridecanoyl-CoA; LPA(i-14:0/0:0); NAD; NADH; PA(i-14:0/i-13:0); PG(i-14:0/i-13:0); PGP(i-14:0/i-13:0); Phosphate; Pyrophosphate; Water

References
PMID 16678169, PMID 21173190, PMID 22409430, PMID 18238778, PMID 16460752, PMID 24549054, PMID 7772607, PMID 14702039, PMID 17974005